Glutamate metabolism in an organism or community that the file does not name
Subsystem of GCF_001611015.1 (allons42/eBiota), a genome-scale metabolic model of an organism or community that the file does not name. It holds 7 reactions and 15 genes.
The model file names no subsystems; reactions are grouped by the subsystem or pathway that their identifiers have in BiGG, VMH, KEGG or MetaCyc, so a group may be only a fragment of its pathway.

1. Glutaminase (GLUNpp), EC 6.3.5.5
   L-Glutamine + H2O → L-Glutamate + Ammonium  (periplasm)
   Genes: WP_082845365.1

2. Glutamine synthetase (GLNS), EC 6.3.1.2
   ATP + L-Glutamate + Ammonium → ADP + L-Glutamine + H+ + Phosphate  (cytosol)
   Genes: WP_054933864.1 or WP_054934355.1 or WP_176957071.1

3. Glutaminase (GLUN), EC 6.3.5.5
   L-Glutamine + H2O → L-Glutamate + Ammonium  (cytosol)
   Genes: WP_054931839.1 or WP_082845365.1

4. Glutamate dehydrogenase  NAD (GLUDxi), EC 1.4.1.4
   L-Glutamate + H2O + Nicotinamide adenine dinucleotide → 2-Oxoglutarate + H+ + Nicotinamide adenine dinucleotide - reduced + Ammonium  (cytosol)
   Genes: WP_060607155.1 or WP_098021578.1

5. Glutamate dehydrogenase (NADP) (GLUDy), EC 1.4.1.4
   L-Glutamate + H2O + Nicotinamide adenine dinucleotide phosphate ⇌ 2-Oxoglutarate + H+ + Nicotinamide adenine dinucleotide phosphate - reduced + Ammonium  (cytosol)
   Genes: WP_098021578.1

6. Glutamate synthase  NADH2 (GLUSx), EC 1.4.1.14
   2-Oxoglutarate + L-Glutamine + H+ + Nicotinamide adenine dinucleotide - reduced → 2 L-Glutamate + Nicotinamide adenine dinucleotide  (cytosol)
   Genes: WP_054929141.1 or WP_062915770.1 or (WP_054923437.1 and WP_062918626.1)

7. Glutamate synthase (NADPH) (GLUSy), EC 1.4.1.13
   2-Oxoglutarate + L-Glutamine + H+ + Nicotinamide adenine dinucleotide phosphate - reduced → 2 L-Glutamate + Nicotinamide adenine dinucleotide phosphate  (cytosol)
   Genes: WP_054929104.1 or WP_054929142.1 or WP_062915685.1 or WP_062918626.1 or (WP_054929141.1 and WP_054929142.1) or (WP_054934308.1 and WP_062918626.1)

Genes: WP_054933864.1, WP_054934355.1, WP_176957071.1, WP_060607155.1, WP_098021578.1, WP_054931839.1, WP_082845365.1, WP_054929141.1, WP_062915770.1, WP_054923437.1, WP_062918626.1, WP_054929104.1, WP_054929142.1, WP_062915685.1, WP_054934308.1